A KEGG organism pathway
Organism: Bacteroides fragilis NCTC 9343 (Prokaryotes > Bacteria > Bacteroidota > Bacteroides)
Genes are placed on KEGG's reference pathway by orthology. The organism may not use every step.

Reactions
2-Hydroxymuconate <=> gamma-Oxalocrotonate (R03966, EC 5.3.2.6). Catalysed by 4-oxalocrotonate tautomerase: BF9343_1947.
2-Hydroxy-5-methyl-cis,cis-muconate <=> 2-Oxo-5-methyl-cis-muconate (R05389, EC 5.3.2.6). Catalysed by 4-oxalocrotonate tautomerase: BF9343_1947.
2-Carboxy-2,5-dihydro-5-oxofuran-2-acetate => 2-Oxo-2,3-dihydrofuran-5-acetate. 2-Carboxy-2,5-dihydro-5-oxofuran-2-acetate <=> 2-Oxo-2,3-dihydrofuran-5-acetate + CO2 (R03470, EC 4.1.1.44). Catalysed by 4-carboxymuconolactone decarboxylase: BF9343_2051.

This pathway is Degradation of aromatic compounds - Bacteroides fragilis NCTC 9343.
KEGG pathway bfs01220
Class: Pathway map

Microorganisms are known to be capable of degrading diverse chemical substances including man-made chemicals in the environment that are mostly aromatic compounds. This diagram illustrates combination patterns of reaction modules for biodegradation of aromatic compounds, consisting of three main types of ring dihydroxylation modules, followed by meta- or ortho-cleavage modules, together with an optional preprocessing module for converting methyl group to carboxyl group on the aromatic ring.
